Biosynthesis of nucleotide sugars - Candidatus Portiera aleyrodidarum BT-QVLC
KEGG pathway plo01250
Organism: Candidatus Portiera aleyrodidarum BT-QVLC (Prokaryotes > Bacteria > other Gammaproteobacteria > Portiera)
Derived from the reference map by orthology, which does not show that the pathway is active here.
Class: Pathway map

Reactions
  alpha-D-Glucose => alpha-D-Glucose 6-phosphate. ATP + alpha-D-Glucose <=> ADP + alpha-D-Glucose 6-phosphate (R01786, EC 2.7.1.2). Catalysed by glucokinase: C548_204.
